AGORA2 Staphylococcus aureus M0953: Butanoate metabolism
Organism: Staphylococcus aureus M0953
5 reactions and 6 genes.

reaction | equation | compartment | EC | gene rule | PMID
acetolactate decarboxylase | (S)-2-Acetolactate + H+ -> (R)-Acetoin + CO2 | cytosol | 4.1.1.5 | U3U_RS12635 or U3U_RS14555 | -
acetoin dehydrogenase complex | (R)-Acetoin + CoA + NAD+ <-> Acetaldehyde + Acetyl-CoA + H+ + NADH | cytosol | 2.3.1.190 | - | -
R R butanediol dehydrogenase | R R 2 3 Butanediol + NAD+ <-> (R)-Acetoin + H+ + NADH | cytosol | 1.1.1.4 | U3U_RS18005 or U3U_RS15680 | -
acyl-CoA dehydrogenase (butanoyl-CoA) | crotonoyl-CoA(4-) + H+ + NADH <-> Butanoyl-CoA + NAD+ | cytosol | 1.3.8.1 | U3U_RS15920 or U3U_RS13005 | -
acyl-CoA dehydrogenase (hexanoyl-CoA) | H+ + trans-Hex-2-enoyl-CoA + NADH <-> Hexanoyl-CoA (n-C6:0CoA) + NAD+ | cytosol | 1.3.8.1 | U3U_RS15920 or U3U_RS13005 | -